AGORA2 Staphylococcus aureus M1450: Ubiquinone and other terpenoid-quinone biosynthesis
Organism: Staphylococcus aureus M1450
24 reactions and 12 genes.

- 4-hydroxybenzoate + all-trans-Octaprenyl diphosphate -> 3-Octaprenyl-4-hydroxybenzoate + Diphosphate in the cytosol. Hydroxybenzoate octaprenyltransferase (EC 2.5.1.39), no gene assigned.
- 3-Octaprenyl-4-hydroxybenzoate + H+ -> 2-Octaprenylphenol + CO2 in the cytosol. Octaprenyl-hydroxybenzoate decarboxylase (EC 4.1.1.-), no gene assigned.
- 2-Octaprenylphenol + 2 ATP + 3 H2O + NAD+ -> 2-Octaprenyl-6-hydroxyphenol + 2 ADP + 3 H+ + NADH + 2 phosphate in the cytosol. 2-Octaprenylphenol hydroxylase (anaerobic), no gene assigned.
- 2-Octaprenyl-6-hydroxyphenol + S-Adenosyl-L-methionine -> 2-Octaprenyl-6-methoxyphenol + S-Adenosyl-L-homocysteine + H+ in the cytosol. 2-octaprenyl-6-hydroxyphenol methylase (EC 2.1.1.222, 2.1.1.64), no gene assigned.
- 2-Octaprenyl-6-methoxyphenol + 2 ATP + 3 H2O + NAD+ -> 2-Octaprenyl-6-methoxy-1,4-benzoquinol + 2 ADP + 3 H+ + NADH + 2 phosphate in the cytosol. 2-octaprenyl-6-methoxyphenol hydroxylase (anaerobic) (EC 1.14.13.-), no gene assigned.
- 2-Octaprenyl-6-methoxy-1,4-benzoquinol + S-Adenosyl-L-methionine -> 2-Octaprenyl-3-methyl-6-methoxy- 1,4-benzoquinol + S-Adenosyl-L-homocysteine + H+ in the cytosol. 2-Octaprenyl-6-methoxy-benzoquinol methylase (EC 2.1.1.201), no gene assigned.
- 2-Octaprenyl-3-methyl-6-methoxy- 1,4-benzoquinol + 2 ATP + 3 H2O + NAD+ -> 2-Octaprenyl-3-methyl-5-hydroxy-6-methoxy-1,4-benzoquinol + 2 ADP + 3 H+ + NADH + 2 phosphate in the cytosol. 2-Octaprenyl-3-methyl-6-methoxy-1,4-benzoquinol hydroxylase (anaerobic) (EC 1.14.13.-), no gene assigned.
- 2-Octaprenyl-3-methyl-5-hydroxy-6-methoxy-1,4-benzoquinol + S-Adenosyl-L-methionine -> S-Adenosyl-L-homocysteine + H+ + Ubiquinol-8 in the cytosol. 3-Dimethylubiquinonol 3-methyltransferase (EC 2.1.1.64), no gene assigned.
- S-Adenosyl-L-homocysteine + Menaquinol 7 + NADP+ -> 2-Demethylmenaquinone 7 + S-Adenosyl-L-methionine + NADPH in the cytosol. S-adenosylmethione,2-demthylmenaquinone methyltransferase (menaquinone 7), no gene assigned.
- 2-Demethylmenaquinone 7 + CO2 + NADH + Diphosphate -> 1,4-Dihydroxy-2-naphthoate + all-trans-Heptaprenyl diphosphate + NAD+ in the cytosol. 1,4-dihydroxy-2-naphthoate polyprenyltransferase (EC 2.5.1.74), no gene assigned.
- 1,4-Dihydroxy-2-naphthoate + all-trans-Octaprenyl diphosphate -> 2-Demethylmenaquinone 8 + CO2 + H+ + Diphosphate in the cytosol. 1,4-dihydroxy-2-naphthoate octaprenyltransferase, encoded by 1158493.3.476.peg.
- 2-Demethylmenaquinone 8 + S-Adenosyl-L-methionine <-> S-Adenosyl-L-homocysteine + H+ + Menaquinone 8 in the cytosol. S-adenosylmethione:2-demthylmenaquinone methyltransferase (menaquinone 8), encoded by 1158493.3.909.peg or 1158493.3.2440.peg.
- 1,4-Dihydroxy-2-naphthoate + H+ + all-trans-Octaprenyl diphosphate -> 2-Demethylmenaquinol 8 + CO2 + Diphosphate in the cytosol. 1,4-dihydroxy-2-naphthoate octaprenyltransferase (EC 2.5.1.74), no gene assigned.
- 2-Demethylmenaquinol 8 + S-Adenosyl-L-methionine -> S-Adenosyl-L-homocysteine + H+ + Menaquinol 8 in the cytosol. S-adenosylmethione:2-demthylmenaquinole methyltransferase (menaquinone 8) (EC 2.1.1.163), no gene assigned.
- 2-Oxoglutarate + H+ + Isochorismate <-> 2-Succinyl-6-hydroxy-2,4-cyclohexadiene-1-carboxylate + CO2 + Pyruvate in the cytosol. 2 succinyl 6 hydroxy 2 4 cyclohexadiene 1 carboxylate synthase (EC 4.2.99.20, 2.2.1.9), no gene assigned.
- 2-Succinyl-6-hydroxy-2,4-cyclohexadiene-1-carboxylate -> H2O + o-Succinylbenzoate in the cytosol. O-succinylbenzoate-CoA synthase (EC 4.2.1.-), encoded by 1158493.3.1221.peg.
- ATP + CoA + o-Succinylbenzoate -> AMP + Diphosphate + O-Succinylbenzoyl-CoA in the cytosol. o-succinylbenzoate-CoA ligase (EC 6.2.1.26), encoded by 1158493.3.1222.peg.
- H+ + O-Succinylbenzoyl-CoA -> 1,4-Dihydroxy-2-naphthoyl-CoA + H2O in the cytosol. 1,4-dihydroxy-2-naphthoyl-CoA synthase, encoded by U95_RS06595.
- 1,4-Dihydroxy-2-naphthoyl-CoA + H2O -> CoA + 1,4-Dihydroxy-2-naphthoate + H+ in the cytosol. 1,4-dihydroxy-2-naphthoyl-CoA hydrolase, encoded by 1158493.3.381.peg.
- O-Succinylbenzoyl-CoA -> CoA + 1,4-Dihydroxy-2-naphthoate in the cytosol. naphthoate synthase (EC 4.1.3.36), encoded by 1158493.3.480.peg.
- 4-hydroxybenzoate + Pyruvate <-> chorismate in the cytosol. 4-hydroxybenzoate:pyruvate ligase, reversible, no gene assigned.
- chorismate <-> Isochorismate in the cytosol. isochorismate synthase (EC 5.4.99.6), encoded by 1158493.3.477.peg.
- 2-Oxoglutarate + H+ + Isochorismate -> 2-Succinyl-5-enolpyruvyl-6-hydroxy-3-cyclohexene-1-carboxylate + CO2 in the cytosol. 2-succinyl-5-enolpyruvyl-6-hydroxy-3-cyclohexene-1-carboxylic-acid synthase (EC 2.2.1.9), encoded by 1158493.3.478.peg.
- 2-Succinyl-5-enolpyruvyl-6-hydroxy-3-cyclohexene-1-carboxylate -> 2-Succinyl-6-hydroxy-2,4-cyclohexadiene-1-carboxylate + Pyruvate in the cytosol. 2-succinyl-6-hydroxy-2,4-cyclohexadiene-1-carboxylate synthase (EC 4.2.99.20), encoded by 1158493.3.479.peg or 1158493.3.771.peg.

Genes: 1158493.3.909.peg, 1158493.3.2440.peg, 1158493.3.476.peg, U95_RS06595, 1158493.3.477.peg, 1158493.3.381.peg, 1158493.3.480.peg, 1158493.3.478.peg, 1158493.3.479.peg, 1158493.3.771.peg, 1158493.3.1222.peg, 1158493.3.1221.peg